Path2Models BMID000000142832: Nitrogen metabolism
Organism: Cyanobacterium aponinum (strain PCC 10605)
18 reactions and 10 genes.
The model assigns no subsystems; reactions are grouped by the KEGG pathway of their KEGG reaction, so a group may be only a fragment of its pathway. Arrows are two-way because the pipeline did not curate directions.

- H(+) + L-glutamine zwitterion + ADP + phosphate <=> NH4(+) + ATP + L-glutamate in the intracellular. L-Glutamate:ammonia ligase (ADP-forming) (EC 6.3.1.2), encoded by Cyan10605_1849 or Cyan10605_2505.
- H(+) + 2-oxoglutarate + L-glutamine zwitterion + NADPH <=> NADP(+) + 2 L-glutamate in the intracellular. L-Glutamate:NADP+ oxidoreductase (transaminating) (EC 1.4.1.13), encoded by Cyan10605_2778 or Cyan10605_1088 or Cyan10605_2267.
- H(+) + NADH(2-) + 2-oxoglutarate + L-glutamine zwitterion <=> NAD(+) + 2 L-glutamate in the intracellular. L-glutamate:NAD+ oxidoreductase (transaminating) (EC 1.4.1.14), encoded by Cyan10605_2778 or Cyan10605_1088 or Cyan10605_2267.
- H2O + NADP(+) + L-glutamate <=> H(+) + NH4(+) + 2-oxoglutarate + NADPH in the intracellular. L-Glutamate:NADP+ oxidoreductase (deaminating) (EC 1.4.1.13, 1.4.1.2, 1.4.1.3, 1.4.1.4), encoded by Cyan10605_1088 or Cyan10605_2267 or Cyan10605_2778.
- H2O + NAD(+) + L-glutamate <=> H(+) + NADH(2-) + NH4(+) + 2-oxoglutarate in the intracellular. L-glutamate:NAD+ oxidoreductase (deaminating) (EC 1.4.1.2, 1.4.1.3, 1.4.1.4), encoded by Cyan10605_1088 or Cyan10605_2267 or Cyan10605_2778.
- H(+) + NADH(2-) + nitrate <=> nitrite + H2O + NAD(+) in the intracellular. nitrite:NAD+ oxidoreductase (EC 1.17.3.2, 1.7.1.1, 1.7.1.2), encoded by Cyan10605_3269.
- H2O + dinitrogen oxide + NAD(+) <=> H(+) + NADH(2-) + 2 nitric oxide in the intracellular. nitrous-oxide:NAD+ oxidoreductase (EC 1.7.1.14, 1.7.2.5, 1.7.99.7), encoded by Cyan10605_3228.
- H2O + 2 ferricytochrome c + dinitrogen oxide <=> 2 H(+) + 2 nitric oxide + 2 ferrocytochrome c in the intracellular. nitrous-oxide:ferricytochrome-c oxidoreductase (EC 1.7.2.5), encoded by Cyan10605_3228.
- H2O + NADP(+) + dinitrogen oxide <=> H(+) + 2 nitric oxide + NADPH in the intracellular. nitrous-oxide:NADP+ oxidoreductase (EC 1.7.1.14, 1.7.2.5), encoded by Cyan10605_3228.
- dinitrogen oxide + dinitrogen <=> hydrogen azide + nitric oxide in the intracellular. R09808 (EC 1.7.1.14), encoded by Cyan10605_3228.
- H2O + dinitrogen oxide <=> NH4(+) + nitric oxide in the intracellular. R09809 (EC 1.7.1.14), encoded by Cyan10605_3228.
- H2O + ATP + 6 a reduced flavodoxin + dinitrogen <=> 2 NH4(+) + 6 an oxidized flavodoxin + ADP + phosphate in the intracellular. Reduced flavodoxin:dinitrogen oxidoreductase (ATP-hydrolysing) (EC 1.19.6.1), encoded by Cyan10605_3313.
- 8 H(+) + 8 reduced ferredoxin + 16 H2O + 16 ATP + dinitrogen <=> 2 NH4(+) + 8 oxidized ferredoxin + 16 ADP + 16 phosphate + H2 in the intracellular. reduced ferredoxin:dinitrogen oxidoreductase (ATP-hydrolysing) (EC 1.18.6.1), encoded by Cyan10605_3313.
- nitrite + 2 oxidized ferredoxin + H2O <=> 2 reduced ferredoxin + nitrate in the intracellular. nitrite:ferredoxin oxidoreductase (EC 1.7.7.2), encoded by Cyan10605_3269.
- H(+) + nitrate + NADPH <=> nitrite + H2O + NADP(+) in the intracellular. nitrite:NADP+ oxidoreductase (EC 1.7.1.1, 1.7.1.2, 1.7.1.3), encoded by Cyan10605_3269.
- nitrite + H2O + an oxidized electron acceptor <=> nitrate + AH2 in the intracellular. nitrite:acceptor oxidoreductase (EC 1.7.99.4), encoded by Cyan10605_3269.
- H(+) + bicarbonate <=> CO(2) + H2O in the intracellular. carbonate hydro-lyase (carbon-dioxide-forming) (EC 1.6.5.4, 4.2.1.1), encoded by Cyan10605_2369.
- H(+) + CO(2) + carbamate <=> H(+) + isocyanic acid + bicarbonate in the intracellular. Cyanate C-N-lyase (EC 4.2.1.104), encoded by Cyan10605_3108.